Glycolysis / Gluconeogenesis in Francisella sp. (strain TX077308)
Subsystem of Path2Models BMID000000141183, a genome-scale metabolic model of Francisella sp. (strain TX077308). It holds 38 reactions and 45 genes.
The model assigns no subsystems; reactions are grouped by the KEGG pathway of their KEGG reaction, so a group may be only a fragment of its pathway. Arrows are two-way because the pipeline did not curate directions.

1. D-fructose-1,6-bisphosphate D-glyceraldehyde-3-phosphate-lyase (glycerone-phosphate-forming) (MNXR2184_i), EC 4.1.2.13
   D-fructofuranose 1,6-bisphosphate(4-) <=> D-glyceraldehyde 3-phosphate + glycerone phosphate  (intracellular)
   Genes: F7308_0997 or MetaCyc_GHZ6_1022_MONOMER

2. D-glyceraldehyde-3-phosphate:NAD+ oxidoreductase (phosphorylating) (MNXR2549_i), EC 1.2.1.12, 1.2.1.13, 1.2.1.59
   H(+) + NADH(2-) + 3-phosphonato-D-glyceroyl phosphate(4-) <=> D-glyceraldehyde 3-phosphate + NAD(+) + phosphate  (intracellular)
   Genes: F7308_0994 or MetaCyc_GHZ6_1019_MONOMER

3. D-glyceraldehyde-3-phosphate aldose-ketose-isomerase (MNXR5115_i), EC 5.3.1.1
   glycerone phosphate <=> D-glyceraldehyde 3-phosphate  (intracellular)
   Genes: F7308_0580 or MetaCyc_GHZ6_591_MONOMER

4. D-glyceraldehyde-3-phosphate:NADP+ oxidoreductase (phosphorylating) (MNXR2550_i), EC 1.2.1.13, 1.2.1.59
   H(+) + 3-phosphonato-D-glyceroyl phosphate(4-) + NADPH <=> NADP(+) + D-glyceraldehyde 3-phosphate + phosphate  (intracellular)
   Genes: F7308_0994

5. Ethanol:NADP+ oxidoreductase (MNXR649_i), EC 1.1.1.1, 1.1.1.184, 1.1.1.191, 1.1.1.2, 1.1.1.21, 1.1.1.215, 1.1.1.263, 1.1.1.265, 1.1.1.283, 1.1.1.71, 1.1.1.72, 1.1.1.79, 1.1.1.91
   H(+) + NADPH + acetaldehyde <=> ethanol + NADP(+)  (intracellular)
   Genes: F7308_0423

6. ethanol:NAD+ oxidoreductase (MNXR648_i), EC 1.1.1.1, 1.1.1.6, 1.1.1.71, 1.1.1.78
   H(+) + NADH(2-) + acetaldehyde <=> ethanol + NAD(+)  (intracellular)
   Genes: F7308_0423 or MetaCyc_GHZ6_427_MONOMER

7. ethanol:cytochrome c oxidoreductase (MNXR59803_i), EC 1.1.2.8
   2 H(+) + 2 ferrocytochrome c + acetaldehyde <=> 2 ferricytochrome c + ethanol  (intracellular)
   Genes: F7308_0423

8. ethanol:cytochrome c oxidoreductase (MNXR61040_i), EC 1.1.2.7
   2 H(+) + 2 a reduced cytochrome cL + acetaldehyde <=> ethanol + 2 Cytochrome cL  (intracellular)
   Genes: F7308_0423

9. enzyme N6-(dihydrolipoyl)lysine:NAD+ oxidoreductase (MNXR60456_i), EC 1.8.1.4
   H(+) + NADH(2-) + Enzyme N6-(lipoyl)lysine <=> dihydrolipoylprotein + NAD(+)  (intracellular)
   Genes: F7308_0785 or F7308_0576 or F7308_0577 or F7308_0782 or F7308_0784

10. acetyl-CoA:enzyme N6-(dihydrolipoyl)lysine S-acetyltransferase (MNXR15075_i), EC 2.3.1.12
   dihydrolipoylprotein + acetyl-CoA(4-) <=> CoA + [Dihydrolipoyllysine-residue acetyltransferase] S-acetyldihydrolipoyllysine  (intracellular)
   Genes: F7308_0784 or F7308_0782 or F7308_0785

11. R03270 (MNXR59470_i), EC 1.2.4.1
   H(+) + [Dihydrolipoyllysine-residue acetyltransferase] S-acetyldihydrolipoyllysine + Thiamine diphosphate <=> 2-Hydroxyethyl-ThPP + Enzyme N6-(lipoyl)lysine  (intracellular)
   Genes: F7308_0782 or F7308_0784 or F7308_0785

12. pyruvate:thiamin diphosphate acetaldehydetransferase (decarboxylating) (MNXR59103_i), EC 1.2.4.1, 2.2.1.6, 4.1.1.1
   H(+) + H(+) + pyruvate + Thiamine diphosphate <=> CO(2) + 2-Hydroxyethyl-ThPP  (intracellular)
   Genes: F7308_0782 or F7308_1572 or F7308_1573 or F7308_0784 or F7308_0785 or MetaCyc_GHZ6_801_MONOMER

13. ATP:oxaloacetate carboxy-lyase (transphosphorylating;phosphoenolpyruvate-forming) (MNXR4383_i), EC 4.1.1.49
   CO(2) + ADP + phosphoenolpyruvate <=> ATP + oxaloacetate  (intracellular)
   Genes: F7308_1796 or F7308_0203 or MetaCyc_GHZ6_1833_MONOMER

14. GTP:oxaloacetate carboxy-lyase (adding GTP;phosphoenolpyruvate-forming) (MNXR55831_i), EC 4.1.1.32
   H(+) + oxaloacetate + GTP <=> CO(2) + GDP(2-) + phosphoenolpyruvate  (intracellular)
   Genes: F7308_0203 or F7308_1796

15. pyruvate:ferredoxin 2-oxidoreductase (CoA-acetylating) (MNXR56605_i), EC 1.2.7.-, 1.2.7.1
   H(+) + CO(2) + reduced ferredoxin + acetyl-CoA(4-) <=> CoA + oxidized ferredoxin + pyruvate  (intracellular)
   Genes: F7308_0782 or F7308_0784 or F7308_0785

16. ATP:pyruvate 2-O-phosphotransferase (MNXR4545_i), EC 2.7.1.40
   pyruvate + ATP <=> H(+) + ADP + phosphoenolpyruvate  (intracellular)
   Genes: F7308_0996 or F7308_0274 or MetaCyc_GHZ6_1021_MONOMER

17. 2-phospho-D-glycerate hydro-lyase (phosphoenolpyruvate-forming) (MNXR1898_i), EC 4.2.1.11
   H2O + phosphoenolpyruvate <=> 2-phospho-D-glycerate  (intracellular)
   Genes: F7308_1720 or MetaCyc_GHZ6_1756_MONOMER

18. 2-Phospho-D-glycerate 2,3-phosphomutase (MNXR4195_i), EC 5.4.2.1, 5.4.2.4
   3-phospho-D-glycerate <=> 2-phospho-D-glycerate  (intracellular)
   Genes: F7308_1677 or MetaCyc_GHZ6_1713_MONOMER

19. ITP:oxaloacetate carboxy-lyase (adding ITP; phosphoenolpyruvate-forming) (MNXR57656_i), EC 4.1.1.32, 4.1.1.49
   H(+) + CO(2) + phosphoenolpyruvate + IDP <=> ITP(3-) + oxaloacetate  (intracellular)
   Genes: F7308_0203 or F7308_1796

20. (S)-Lactate:NAD+ oxidoreductase (MNXR3215_i), EC 1.1.1.27
   H(+) + NADH(2-) + pyruvate <=> (S)-lactate + NAD(+)  (intracellular)
   Genes: F7308_0209 or MetaCyc_GHZ6_1299_MONOMER

21. D-Fructose-1,6-bisphosphate 1-phosphohydrolase (MNXR39683_i), EC 3.1.3.11
   H2O + D-fructofuranose 1,6-bisphosphate(4-) <=> beta-D-fructofuranose 6-phosphate(2-) + phosphate  (intracellular)
   Genes: F7308_0323 or MetaCyc_GHZ6_326_MONOMER

22. alpha-D-Glucose 6-phosphate ketol-isomerase (MNXR35757_i), EC 5.3.1.9
   beta-D-fructofuranose 6-phosphate(2-) <=> alpha-D-glucose 6-phosphate(2-)  (intracellular)
   Genes: F7308_1655 or MetaCyc_GHZ6_1689_MONOMER

23. alpha-D-Glucose 1-phosphate 1,6-phosphomutase (MNXR34277_i), EC 5.4.2.10, 5.4.2.2, 5.4.2.5, 5.4.2.6, 5.4.2.8
   alpha-D-glucose 6-phosphate(2-) <=> alpha-D-glucose 1-phosphate(2-)  (intracellular)
   Genes: F7308_1821 or MetaCyc_GHZ6_1858_MONOMER

24. alpha-D-Glucose 6-phosphate ketol-isomerase (MNXR6501_i), EC 5.1.3.15, 5.3.1.9
   alpha-D-glucose 6-phosphate(2-) <=> beta-D-glucose 6-phosphate(2-)  (intracellular)
   Genes: F7308_1655

25. D-glucose-6-phosphate aldose-ketose-isomerase (MNXR31472_i), EC 5.3.1.9
   beta-D-fructofuranose 6-phosphate(2-) <=> beta-D-glucose 6-phosphate(2-)  (intracellular)
   Genes: F7308_1655 or MetaCyc_GHZ6_1689_MONOMER

26. ATP:beta-D-glucose 6-phosphotransferase (MNXR5673_i), EC 2.7.1.1, 2.7.1.2
   H(+) + beta-D-glucose 6-phosphate(2-) + ADP <=> beta-D-glucose + ATP  (intracellular)
   Genes: F7308_0472 or F7308_1312 or F7308_1723 or F7308_1724 or MetaCyc_GHZ6_476_MONOMER

27. D-glucose 1-epimerase (MNXR6549_i), EC 5.1.3.3
   beta-D-glucose <=> alpha-D-glucose  (intracellular)
   Genes: F7308_1246 or MetaCyc_GHZ6_1280_MONOMER

28. ATP:alpha-D-glucose 6-phosphotransferase (MNXR14890_i), EC 2.7.1.1, 2.7.1.2
   H(+) + alpha-D-glucose 6-phosphate(2-) + ADP <=> ATP + alpha-D-glucose  (intracellular)
   Genes: F7308_0472 or F7308_1312 or F7308_1723 or F7308_1724

29. alpha-D-Glucose 6-phosphate phosphohydrolase (MNXR14892_i), EC 3.1.3.9
   H2O + alpha-D-glucose 6-phosphate(2-) <=> phosphate + alpha-D-glucose  (intracellular)
   Genes: F7308_0472 or F7308_1312 or F7308_1723 or F7308_1724

30. Polyphosphate:D-glucose 6-phosphotransferase (MNXR14977_i), EC 2.7.1.63
   an oligophosphate + alpha-D-glucose <=> an oligophosphate + alpha-D-glucose 6-phosphate(2-)  (intracellular)
   Genes: F7308_0472 or F7308_1312 or F7308_1723 or F7308_1724

31. Polyphosphate:D-glucose 6-phosphotransferase (MNXR14975_i), EC 2.7.1.63
   beta-D-glucose + an oligophosphate <=> an oligophosphate + beta-D-glucose 6-phosphate(2-)  (intracellular)
   Genes: F7308_0472 or F7308_1312 or F7308_1723 or F7308_1724

32. ADP:D-glucose 6-phosphotransferase (MNXR18585_i), EC 2.7.1.147
   H(+) + AMP + beta-D-glucose 6-phosphate(2-) <=> beta-D-glucose + ADP  (intracellular)
   Genes: F7308_0472 or F7308_1312 or F7308_1723 or F7308_1724

33. ADP:D-glucose 6-phosphotransferase (MNXR18584_i), EC 2.7.1.147
   H(+) + AMP + alpha-D-glucose 6-phosphate(2-) <=> ADP + alpha-D-glucose  (intracellular)
   Genes: F7308_0472 or F7308_1312 or F7308_1723 or F7308_1724

34. ATP:D-fructose-6-phosphate 1-phosphotransferase (MNXR39694_i), EC 2.7.1.11
   H(+) + D-fructofuranose 1,6-bisphosphate(4-) + ADP <=> ATP + beta-D-fructofuranose 6-phosphate(2-)  (intracellular)
   Genes: F7308_0323

35. ADP:D-fructose-6-phosphate 1-phosphotransferase (MNXR39702_i), EC 2.7.1.146
   H(+) + AMP + D-fructofuranose 1,6-bisphosphate(4-) <=> ADP + beta-D-fructofuranose 6-phosphate(2-)  (intracellular)
   Genes: F7308_0323

36. ATP:3-phospho-D-glycerate 1-phosphotransferase (MNXR4189_i), EC 2.7.2.3
   3-phosphonato-D-glyceroyl phosphate(4-) + ADP <=> 3-phospho-D-glycerate + ATP  (intracellular)
   Genes: F7308_0995 or MetaCyc_GHZ6_1020_MONOMER

37. Acetate:CoA ligase (AMP-forming) (MNXR453_i), EC 6.2.1.1
   diphosphate(3-) + AMP + acetyl-CoA(4-) <=> CoA + acetate + ATP  (intracellular)
   Genes: F7308_1512 or MetaCyc_GHZ6_1546_MONOMER

38. Acetate:CoA ligase (ADP-forming) (MNXR9724_i), EC 6.2.1.13
   CoA + acetate + ATP <=> acetyl-CoA(4-) + ADP + phosphate  (intracellular)
   Genes: F7308_1512